Pentose and glucuronate interconversions in Staphylococcus epidermidis NIHLM008
Subsystem of AGORA2 Staphylococcus epidermidis NIHLM008, a genome-scale metabolic model of Staphylococcus epidermidis NIHLM008, version 2.01. It holds 9 reactions and 13 genes.

reaction | equation | compartment | EC | gene rule | PMID
D-Arabinonate hydro-lyase | D-Arabinonate ⇌ 2-Dehydro-3-deoxy-D-xylonate + Water | cytosol | - | EQW00_RS08755 [WP_001831657.1] | -
L-arabinitol:NADP oxidoreductase | L-arabinitol + Nicotinamide adenine dinucleotide phosphate ⇌ L-arabinose + proton + Nicotinamide adenine dinucleotide phosphate - reduced | cytosol | 1.1.1.21 | HMPREF9977_RS10905 or HMPREF9977_RS06255 | -
L-arabinose isomerase | L-arabinose ⇌ L-Ribulose | cytosol | 5.3.1.4 | HMPREF9977_RS03120 or EQW00_RS03985 [WP_002468316.1] or manA [WP_001831892.1] | -
2-dehydro-3-deoxygluconokinase | 2-Dehydro-3-deoxy-D-gluconate + ATP → 2-Dehydro-3-deoxy-D-gluconate 6-phosphate + ADP + proton | cytosol | 2.7.1.178, 2.7.1.45 | HMPREF9977_RS01345 | -
D ribose aldose ketose isomerase | D-ribose ⇌ D-ribulose | cytosol | - | HMPREF9977_RS08990 | -
L-Galactono-1,4-lactone:oxygen 3-oxidoreductase | L-Galactono-1,4-lactone + O2 ⇌ L-ascorbate + Hydrogen peroxide + proton | cytosol | - | hemY [WP_002469574.1] | -
ATP:D-galacturonate 1-phosphotransferase | ATP + D-Galacturonate ⇌ ADP + D-Galacturonate 1-phosphate | cytosol | - | udk [WP_001830824.1] | -
L-ribulose-5-phosphate 3-epimerase | L-Ribulose 5-phosphate ⇌ L-Xylulose 5-phosphate | cytosol | 5.1.3.22, 5.-.-.- | 979217.3.600_38.peg | -
xylose isomerase | aldehydo-D-xylose ⇌ D-xylulose | cytosol | 5.3.1.5 | HMPREF9977_RS07115 or EQW00_RS09345 [WP_001831993.1] | -

Genes: EQW00_RS08755, HMPREF9977_RS10905, HMPREF9977_RS06255, HMPREF9977_RS03120, EQW00_RS03985, manA, HMPREF9977_RS01345, HMPREF9977_RS08990, hemY, udk, 979217.3.600_38.peg, HMPREF9977_RS07115, EQW00_RS09345